Valine, leucine and isoleucine degradation in an organism or community that the file does not name
Subsystem of Putida_base (Unsaif/metabolic_modelling_advancements), a genome-scale metabolic model of an organism or community that the file does not name. It holds 7 reactions and 5 genes.
The model file names no subsystems; reactions are grouped by the subsystem or pathway that their identifiers have in BiGG, VMH, KEGG or MetaCyc, so a group may be only a fragment of its pathway.

- H2O + 2-Methylprop-2-enoyl-CoA → (S)-3-Hydroxyisobutyryl-CoA in the cytosol. 3-hydroxyacyl-CoA dehydratase (3-hydroxyisobutyryl-CoA) (mitochondria) (EC 4.2.1.17), no gene assigned.
- H2O + Trans-2-Methylbut-2-enoyl-CoA ⇌ (S)-3-Hydroxy-2-methylbutyryl-CoA in the cytosol. 2 Methylprop 2 enoyl CoA  2 Methylbut 2 enoyl CoA (EC 4.2.1.17), no gene assigned.
- NAD+ + (S)-3-Hydroxy-2-methylbutyryl-CoA ⇌ H+ + NADH + 2-Methyl-3-acetoacetyl-CoA in the cytosol. 3 hydroxyacyl CoA dehydrogenase  2 Methylacetoacetyl CoA (EC 1.1.1.35), no gene assigned.
- CoA + 2-Methyl-3-acetoacetyl-CoA → Acetyl-CoA + Propanoyl-CoA in the cytosol. 2-Methylacetyl-CoA thiolase (EC 2.3.1.9), encoded by NP_746745.1.
- 4-Methyl-2-oxopentanoate + CoA + NAD+ → CO2 + NADH + Isovaleryl-CoA in the cytosol. 2-oxoisovalerate dehydrogenase (acylating; 4-methyl-2-oxopentaoate) (EC 1.2.1.25), encoded by NP_746515.1 and NP_746516.1 and NP_746517.1 and NP_746518.1.
- 3-Methyl-2-oxobutanoate + CoA + NAD+ → CO2 + NADH + Isobutyryl-CoA in the cytosol. 2-oxoisovalerate dehydrogenase (acylating; 3-methyl-2-oxobutanoate) (EC 1.2.1.25), encoded by NP_746515.1 and NP_746516.1 and NP_746517.1 and NP_746518.1.
- (S)-3-Methyl-2-oxopentanoate + CoA + NAD+ → CO2 + NADH + 2-Methylbutanoyl-CoA in the cytosol. 2-oxoisovalerate dehydrogenase (acylating; 3-methyl-2-oxopentanoate) (EC 1.2.1.25), encoded by NP_746515.1 and NP_746516.1 and NP_746517.1 and NP_746518.1.